draft (petemeng/metagenomics-best-practices): Transport, Inner Membrane
Organism: an organism or community that the file does not name
68 reactions and 28 genes.
The model file names no subsystems; reactions are grouped by the subsystem or pathway that their identifiers have in BiGG, VMH, KEGG or MetaCyc, so a group may be only a fragment of its pathway.

1. 1,2 diacylglycerol transport via flipping (periplasm to cytoplasm, n-C12:0) (12DGR120tipp)
   1,2-Diacyl-sn-glycerol (didodecanoyl, n-C12:0) [periplasm] => 1,2-Diacyl-sn-glycerol (didodecanoyl, n-C12:0) [cytosol]

2. 1,2 diacylglycerol transport via flipping (periplasm to cytoplasm, n-C14:0) (12DGR140tipp)
   1,2-Diacyl-sn-glycerol (ditetradecanoyl, n-C14:0) [periplasm] => 1,2-Diacyl-sn-glycerol (ditetradecanoyl, n-C14:0) [cytosol]

3. 1,2 diacylglycerol transport via flipping (periplasm to cytoplasm, n-C16:0) (12DGR160tipp)
   1,2-Diacyl-sn-glycerol (dihexadecanoyl, n-C16:0) [periplasm] => 1,2-Diacyl-sn-glycerol (dihexadecanoyl, n-C16:0) [cytosol]

4. 1,2 diacylglycerol transport via flipping (periplasm to cytoplasm, n-C16:1) (12DGR161tipp)
   1,2-Diacyl-sn-glycerol (dihexadec-9-enoyl, n-C16:1) [periplasm] => 1,2-Diacyl-sn-glycerol (dihexadec-9-enoyl, n-C16:1) [cytosol]

5. 1,2 diacylglycerol transport via flipping (periplasm to cytoplasm, n-C18:0) (12DGR180tipp)
   1,2-Diacyl-sn-glycerol (dioctadecanoyl, n-C18:0) [periplasm] => 1,2-Diacyl-sn-glycerol (dioctadecanoyl, n-C18:0) [cytosol]

6. 1,2 diacylglycerol transport via flipping (periplasm to cytoplasm, n-C18:1) (12DGR181tipp)
   1,2-Diacyl-sn-glycerol (dioctadec-11-enoyl, n-C18:1) [periplasm] => 1,2-Diacyl-sn-glycerol (dioctadec-11-enoyl, n-C18:1) [cytosol]

7. 2-Acyl-sn-glycero-3-phosphoethanolamine (n-C18:0) transporter via facilitated diffusion (periplasm) (2AGPE180tipp)
   2-Acyl-sn-glycero-3-phosphoethanolamine (n-C18:0) [periplasm] => 2-Acyl-sn-glycero-3-phosphoethanolamine (n-C18:0) [cytosol]

8. 2-Acyl-sn-glycero-3-phosphoglycerol (n-C16:0) transporter via facilitated diffusion (periplasm) (2AGPG160tipp)
   2-Acyl-sn-glycero-3-phosphoglycerol (n-C16:0) [periplasm] => 2-Acyl-sn-glycero-3-phosphoglycerol (n-C16:0) [cytosol]

9. 2-Acyl-sn-glycero-3-phosphoglycerol (n-C16:1) transporter via facilitated diffusion (periplasm) (2AGPG161tipp)
   2-Acyl-sn-glycero-3-phosphoglycerol (n-C16:1) [periplasm] => 2-Acyl-sn-glycero-3-phosphoglycerol (n-C16:1) [cytosol]

10. 2-oxobutanoate transport out via proton symport (periplasm) (2OBUTt2ipp)
   2-Oxobutanoate [periplasm] + H+ [periplasm] => 2-Oxobutanoate [cytosol] + H+ [cytosol]

11. Acetaldehyde reversible transport (periplasm) (ACALDtpp)
   Acetaldehyde [periplasm] <=> Acetaldehyde [cytosol]
   Genes: none (spontaneous)

12. Adenine transport via proton symport (reversible) (periplasm) (ADEt2rpp)
   Adenine [periplasm] + H+ [periplasm] => Adenine [cytosol] + H+ [cytosol]
   Genes: SGB_016__k141_14549_140

13. D-alanyl-D-alanine (DalaDala) transport via ABC system (periplasm) (ALAALAabcpp)
   D-Alanyl-D-alanine [periplasm] + ATP [cytosol] + H2O [cytosol] => ADP [cytosol] + D-Alanyl-D-alanine [cytosol] + H+ [cytosol] + Phosphate [cytosol]
   Genes: SGB_016__k141_9063_13

14. Lysine/Cadaverine antiporter (periplasm) (CADVtpp)
   1,5-Diaminopentane [cytosol] + H+ [periplasm] + L-Lysine [periplasm] => 1,5-Diaminopentane [periplasm] + H+ [cytosol] + L-Lysine [cytosol]

15. CO2 transporter via diffusion (periplasm) (CO2tpp)
   CO2 [periplasm] <=> CO2 [cytosol]
   Genes: none (spontaneous)

16. Co transport via diffusion (periplasm to cytosol) (Cotpp)
   Carbon monoxide [periplasm] <=> Carbon monoxide [cytosol]
   Genes: none (spontaneous)

17. D-arabinose transport via ABC system (periplasm) (DARBabcpp)
   D Arabinose [periplasm] + ATP [cytosol] + H2O [cytosol] => ADP [cytosol] + D Arabinose [cytosol] + H+ [cytosol] + Phosphate [cytosol]
   Genes: SGB_016__k141_42473_32

18. Ethanesulfonate transport via ABC system (periplasm) (ETHSO3abcpp)
   ATP [cytosol] + Ethanesulfonate [periplasm] + H2O [cytosol] => ADP [cytosol] + Ethanesulfonate [cytosol] + H+ [cytosol] + Phosphate [cytosol]
   Genes: SGB_016__k141_39106_55 or (SGB_016__k141_39106_54 and SGB_016__k141_39106_55 and SGB_016__k141_39106_56)

19. Ethanol reversible transport via diffusion (periplasm) (ETOHtrpp)
   Ethanol [periplasm] <=> Ethanol [cytosol]
   Genes: none (spontaneous)

20. Iron (II) transport via ABC system (GTP) (periplasm) (FE2Gabcpp)
   Fe2+ [periplasm] + GTP [cytosol] + H2O [cytosol] => Fe2+ [cytosol] + GDP [cytosol] + H+ [cytosol] + Phosphate [cytosol]
   Genes: SGB_016__k141_42489_28 or SGB_016__k141_42489_51

21. Iron (III) transport via ABC system (GTP) (periplasm) (FE3Gabcpp)
   Iron (Fe3+) [periplasm] + GTP [cytosol] + H2O [cytosol] => Iron (Fe3+) [cytosol] + GDP [cytosol] + H+ [cytosol] + Phosphate [cytosol]
   Genes: SGB_016__k141_42489_28

22. Fructose transport via PEP:Pyr PTS (f6p generating) (periplasm) (FRUpts2pp)
   D-Fructose [periplasm] + Phosphoenolpyruvate [cytosol] => D-Fructose 6-phosphate [cytosol] + Pyruvate [cytosol]
   Genes: SGB_016__k141_2323_45

23. D-fructose transport via PEP:Pyr PTS (periplasm) (FRUptspp)
   D-Fructose [periplasm] + Phosphoenolpyruvate [cytosol] => D-Fructose 1-phosphate [cytosol] + Pyruvate [cytosol]
   Genes: SGB_016__k141_2323_46 or (SGB_016__k141_2323_45 and SGB_016__k141_2323_46)

24. Sn-glycerol-3-phosphoglycerol transport via ABC system (periplasm) (G3PGabcpp)
   ATP [cytosol] + Glycerophosphoglycerol [periplasm] + H2O [cytosol] => ADP [cytosol] + Glycerophosphoglycerol [cytosol] + H+ [cytosol] + Phosphate [cytosol]
   Genes: SGB_016__k141_42750_13

25. D-glucose transport via ABC system (periplasm) (GLCabcpp), EC 3.6.3.17
   ATP [cytosol] + D-Glucose [periplasm] + H2O [cytosol] => ADP [cytosol] + D-Glucose [cytosol] + H+ [cytosol] + Phosphate [cytosol]
   Genes: SGB_016__k141_42473_33 or SGB_016__k141_4872_1 or (SGB_016__k141_14549_16 and SGB_016__k141_23333_48) or (SGB_016__k141_42473_33 and SGB_016__k141_4872_1)

26. D-glucose transport via PEP:Pyr PTS (periplasm) (GLCptspp)
   D-Glucose [periplasm] + Phosphoenolpyruvate [cytosol] => D-Glucose 6-phosphate [cytosol] + Pyruvate [cytosol]
   Genes: SGB_016__k141_2323_45

27. Glycine betaine transport via proton antiport (periplasm) (GLYBt3pp)
   Glycine betaine [cytosol] + H+ [periplasm] => Glycine betaine [periplasm] + H+ [cytosol]

28. Sn-Glycerol 3-phosphate transport via ABC system (periplasm) (GLYC3Pabcpp), EC 3.6.3.20
   ATP [cytosol] + Glycerol 3-phosphate [periplasm] + H2O [cytosol] => ADP [cytosol] + Glycerol 3-phosphate [cytosol] + H+ [cytosol] + Phosphate [cytosol]
   Genes: SGB_016__k141_42750_13

29. Guanine transport in via proton symport (periplasm) (GUAt2pp)
   Guanine [periplasm] + H+ [periplasm] => Guanine [cytosol] + H+ [cytosol]
   Genes: SGB_016__k141_14549_140

30. H2O transport via diffusion (periplasm) (H2Otpp)
   H2O [periplasm] <=> H2O [cytosol]
   Genes: none (spontaneous)

31. Hydrogen transport diffusion (periplasm) (H2tpp)
   Hydrogen [periplasm] <=> Hydrogen [cytosol]
   Genes: none (spontaneous)

32. Hypoxanthine transport in via proton symport (periplasm) (HXANt2pp)
   H+ [periplasm] + Hypoxanthine [periplasm] => H+ [cytosol] + Hypoxanthine [cytosol]
   Genes: SGB_016__k141_14549_140

33. L-isoleucine transport via ABC system (periplasm) (ILEabcpp)
   ATP [cytosol] + H2O [cytosol] + L-Isoleucine [periplasm] => ADP [cytosol] + H+ [cytosol] + L-Isoleucine [cytosol] + Phosphate [cytosol]
   Genes: SGB_016__k141_3460_39 or SGB_016__k141_3460_41

34. Isethionate transport via ABC system (periplasm) (ISETACabcpp)
   ATP [cytosol] + H2O [cytosol] + Isethionic acid [periplasm] => ADP [cytosol] + H+ [cytosol] + Isethionic acid [cytosol] + Phosphate [cytosol]
   Genes: SGB_016__k141_39106_55 or (SGB_016__k141_39106_54 and SGB_016__k141_39106_55 and SGB_016__k141_39106_56)

35. L-leucine transport via ABC system (periplasm) (LEUabcpp)
   ATP [cytosol] + H2O [cytosol] + L-Leucine [periplasm] => ADP [cytosol] + H+ [cytosol] + L-Leucine [cytosol] + Phosphate [cytosol]
   Genes: SGB_016__k141_3460_39 or SGB_016__k141_3460_41

36. L-lysine transport via ABC system (periplasm) (LYSabcpp), EC 3.6.3.21
   ATP [cytosol] + H2O [cytosol] + L-Lysine [periplasm] => ADP [cytosol] + H+ [cytosol] + L-Lysine [cytosol] + Phosphate [cytosol]
   Genes: SGB_016__k141_25469_64

37. Methanol reversible transport via diffusion (periplasm) (MEOHtrpp)
   Methanol [periplasm] <=> Methanol [cytosol]
   Genes: none (spontaneous)

38. Methanesulfonate transport via ABC system (periplasm) (MSO3abcpp)
   ATP [cytosol] + H2O [cytosol] + Methanesulfonate [periplasm] => ADP [cytosol] + H+ [cytosol] + Methanesulfonate [cytosol] + Phosphate [cytosol]
   Genes: SGB_016__k141_39106_55 or (SGB_016__k141_39106_54 and SGB_016__k141_39106_55 and SGB_016__k141_39106_56)

39. Nitrogen exchange, diffusion (periplasm) (N2trpp)
   Nitrogen [periplasm] <=> Nitrogen [cytosol]

40. Oxalate:Formate antiporter (periplasm) (OXFOt4pp)
   Formate [cytosol] + Oxalate [periplasm] <=> Formate [periplasm] + Oxalate [cytosol]

41. Phosphatidate transport via ABC system (n-C12:0, periplasm) (PA120abcpp)
   ATP [cytosol] + H2O [cytosol] + 1,2-didodecanoyl-sn-glycerol 3-phosphate [cytosol] => ADP [cytosol] + H+ [cytosol] + 1,2-didodecanoyl-sn-glycerol 3-phosphate [periplasm] + Phosphate [cytosol]
   Genes: SGB_016__k141_1971_13 or SGB_016__k141_2873_42 or SGB_016__k141_54253_2 or SGB_016__k141_6108_4

42. Phosphatidate transport via ABC system (n-C14:0, periplasm) (PA140abcpp)
   ATP [cytosol] + H2O [cytosol] + 1,2-ditetradecanoyl-sn-glycerol 3-phosphate [cytosol] => ADP [cytosol] + H+ [cytosol] + 1,2-ditetradecanoyl-sn-glycerol 3-phosphate [periplasm] + Phosphate [cytosol]
   Genes: SGB_016__k141_2873_42 or SGB_016__k141_54253_2 or SGB_016__k141_6108_4

43. Phosphatidate transport via ABC system (n-C14:1, periplasm) (PA141abcpp)
   ATP [cytosol] + H2O [cytosol] + 1,2-ditetradec-7-enoyl-sn-glycerol 3-phosphate [cytosol] => ADP [cytosol] + H+ [cytosol] + 1,2-ditetradec-7-enoyl-sn-glycerol 3-phosphate [periplasm] + Phosphate [cytosol]
   Genes: SGB_016__k141_2873_42 or SGB_016__k141_54253_2 or SGB_016__k141_6108_4

44. Phosphatidate transport via ABC system (n-C16:0, periplasm) (PA160abcpp)
   ATP [cytosol] + H2O [cytosol] + 1,2-dihexadecanoyl-sn-glycerol 3-phosphate [cytosol] => ADP [cytosol] + H+ [cytosol] + 1,2-dihexadecanoyl-sn-glycerol 3-phosphate [periplasm] + Phosphate [cytosol]
   Genes: SGB_016__k141_1971_13 or SGB_016__k141_2873_42 or SGB_016__k141_54253_2 or SGB_016__k141_6108_4

45. Phosphatidate transport via ABC system (n-C16:1, periplasm) (PA161abcpp)
   ATP [cytosol] + H2O [cytosol] + 1,2-dihexadec-9-enoyl-sn-glycerol 3-phosphate [cytosol] => ADP [cytosol] + H+ [cytosol] + 1,2-dihexadec-9-enoyl-sn-glycerol 3-phosphate [periplasm] + Phosphate [cytosol]
   Genes: SGB_016__k141_1971_13 or SGB_016__k141_2873_42 or SGB_016__k141_54253_2 or SGB_016__k141_6108_4

46. Phosphatidate transport via ABC system (n-C18:0, periplasm) (PA180abcpp)
   ATP [cytosol] + H2O [cytosol] + 1,2-dioctadecanoyl-sn-glycerol 3-phosphate [cytosol] => ADP [cytosol] + H+ [cytosol] + 1,2-dioctadecanoyl-sn-glycerol 3-phosphate [periplasm] + Phosphate [cytosol]
   Genes: SGB_016__k141_1971_13 or SGB_016__k141_2873_42 or SGB_016__k141_54253_2 or SGB_016__k141_6108_4

47. Phosphatidate transport via ABC system (n-C18:1, periplasm) (PA181abcpp)
   ATP [cytosol] + H2O [cytosol] + 1,2-dioctadec-11-enoyl-sn-glycerol 3-phosphate [cytosol] => ADP [cytosol] + H+ [cytosol] + 1,2-dioctadec-11-enoyl-sn-glycerol 3-phosphate [periplasm] + Phosphate [cytosol]
   Genes: SGB_016__k141_1971_13 or SGB_016__k141_2873_42 or SGB_016__k141_54253_2 or SGB_016__k141_6108_4

48. Phosphatidylethanolamine transport via ABC system (n-C18:0, periplasm) (PE180abcpp)
   ATP [cytosol] + H2O [cytosol] + Phosphatidylethanolamine (dioctadecanoyl, n-C18:0) [cytosol] => ADP [cytosol] + H+ [cytosol] + Phosphatidylethanolamine (dioctadecanoyl, n-C18:0) [periplasm] + Phosphate [cytosol]
   Genes: SGB_016__k141_1971_13 or SGB_016__k141_2873_42 or SGB_016__k141_54253_2 or SGB_016__k141_6108_4

49. Phosphatidylglycerol transport via ABC system (n-C12:0, periplasm) (PG120abcpp)
   ATP [cytosol] + H2O [cytosol] + Phosphatidylglycerol (didodecanoyl, n-C12:0) [cytosol] => ADP [cytosol] + H+ [cytosol] + Phosphatidylglycerol (didodecanoyl, n-C12:0) [periplasm] + Phosphate [cytosol]
   Genes: SGB_016__k141_1971_13 or SGB_016__k141_2873_42 or SGB_016__k141_54253_2 or SGB_016__k141_6108_4

50. Phosphatidylglycerol transport via ABC system (n-C14:0, periplasm) (PG140abcpp)
   ATP [cytosol] + H2O [cytosol] + Phosphatidylglycerol (ditetradecanoyl, n-C14:0) [cytosol] => ADP [cytosol] + H+ [cytosol] + Phosphatidylglycerol (ditetradecanoyl, n-C14:0) [periplasm] + Phosphate [cytosol]
   Genes: SGB_016__k141_1971_13 or SGB_016__k141_2873_42 or SGB_016__k141_54253_2 or SGB_016__k141_6108_4

51. Phosphatidylglycerol transport via ABC system (n-C16:0, periplasm) (PG160abcpp)
   ATP [cytosol] + H2O [cytosol] + Phosphatidylglycerol (dihexadecanoyl, n-C16:0) [cytosol] => ADP [cytosol] + H+ [cytosol] + Phosphatidylglycerol (dihexadecanoyl, n-C16:0) [periplasm] + Phosphate [cytosol]
   Genes: SGB_016__k141_1971_13 or SGB_016__k141_2873_42 or SGB_016__k141_54253_2 or SGB_016__k141_6108_4

52. Phosphatidylglycerol transport via ABC system (n-C16:1, periplasm) (PG161abcpp)
   ATP [cytosol] + H2O [cytosol] + Phosphatidylglycerol (dihexadec-9-enoyl, n-C16:1) [cytosol] => ADP [cytosol] + H+ [cytosol] + Phosphatidylglycerol (dihexadec-9-enoyl, n-C16:1) [periplasm] + Phosphate [cytosol]
   Genes: SGB_016__k141_1971_13 or SGB_016__k141_2873_42 or SGB_016__k141_54253_2 or SGB_016__k141_6108_4

53. Phosphatidylglycerol transport via ABC system (n-C18:1, periplasm) (PG181abcpp)
   ATP [cytosol] + H2O [cytosol] + Phosphatidylglycerol (dioctadec-11-enoyl, n-C18:1) [cytosol] => ADP [cytosol] + H+ [cytosol] + Phosphatidylglycerol (dioctadec-11-enoyl, n-C18:1) [periplasm] + Phosphate [cytosol]
   Genes: SGB_016__k141_1971_13 or SGB_016__k141_2873_42 or SGB_016__k141_54253_2 or SGB_016__k141_6108_4

54. Phosphatidylglycerophosphate transport via ABC system (n-C12:0, periplasm) (PGP120abcpp)
   ATP [cytosol] + H2O [cytosol] + Phosphatidylglycerophosphate (didodecanoyl, n-C12:0) [cytosol] => ADP [cytosol] + H+ [cytosol] + Phosphatidylglycerophosphate (didodecanoyl, n-C12:0) [periplasm] + Phosphate [cytosol]
   Genes: SGB_016__k141_1971_13 or SGB_016__k141_2873_42 or SGB_016__k141_54253_2 or SGB_016__k141_6108_4

55. Phosphatidylglycerophosphate transport via ABC system (n-C14:0, periplasm) (PGP140abcpp)
   ATP [cytosol] + H2O [cytosol] + Phosphatidylglycerophosphate (ditetradecanoyl, n-C14:0) [cytosol] => ADP [cytosol] + H+ [cytosol] + Phosphatidylglycerophosphate (ditetradecanoyl, n-C14:0) [periplasm] + Phosphate [cytosol]
   Genes: SGB_016__k141_1971_13 or SGB_016__k141_2873_42 or SGB_016__k141_54253_2 or SGB_016__k141_6108_4

56. Phosphatidylglycerophosphate transport via ABC system (n-C16:0, periplasm) (PGP160abcpp)
   ATP [cytosol] + H2O [cytosol] + Phosphatidylglycerophosphate (dihexadecanoyl, n-C16:0) [cytosol] => ADP [cytosol] + H+ [cytosol] + Phosphatidylglycerophosphate (dihexadecanoyl, n-C16:0) [periplasm] + Phosphate [cytosol]
   Genes: SGB_016__k141_1971_13 or SGB_016__k141_2873_42 or SGB_016__k141_54253_2 or SGB_016__k141_6108_4

57. Phosphatidylglycerophosphate transport via ABC system (n-C16:1, periplasm) (PGP161abcpp)
   ATP [cytosol] + H2O [cytosol] + Phosphatidylglycerophosphate (dihexadec-9-enoyl, n-C16:1) [cytosol] => ADP [cytosol] + H+ [cytosol] + Phosphatidylglycerophosphate (dihexadec-9-enoyl, n-C16:1) [periplasm] + Phosphate [cytosol]
   Genes: SGB_016__k141_1971_13 or SGB_016__k141_2873_42 or SGB_016__k141_54253_2 or SGB_016__k141_6108_4

58. Phosphatidylglycerophosphate transport via ABC system (n-C18:0, periplasm) (PGP180abcpp)
   ATP [cytosol] + H2O [cytosol] + Phosphatidylglycerophosphate (dioctadecanoyl, n-C18:0) [cytosol] => ADP [cytosol] + H+ [cytosol] + Phosphatidylglycerophosphate (dioctadecanoyl, n-C18:0) [periplasm] + Phosphate [cytosol]
   Genes: SGB_016__k141_1971_13 or SGB_016__k141_2873_42 or SGB_016__k141_54253_2 or SGB_016__k141_6108_4

59. Phosphatidylglycerophosphate transport via ABC system (n-C18:1, periplasm) (PGP181abcpp)
   ATP [cytosol] + H2O [cytosol] + Phosphatidylglycerophosphate (dioctadec-11-enoyl, n-C18:1) [cytosol] => ADP [cytosol] + H+ [cytosol] + Phosphatidylglycerophosphate (dioctadec-11-enoyl, n-C18:1) [periplasm] + Phosphate [cytosol]
   Genes: SGB_016__k141_1971_13 or SGB_016__k141_2873_42 or SGB_016__k141_54253_2 or SGB_016__k141_6108_4

60. Inorganic diphosphatase (one proton translocation) (periplasm) (PPA_1pp), EC 3.6.1.1
   H2O [cytosol] + Diphosphate [cytosol] => H+ [periplasm] + 2 Phosphate [cytosol]
   Genes: SGB_016__k141_28921_49

61. Propanol transport in via proton symport (periplasm) (PPOHt2pp)
   H+ [periplasm] + 1-Propanol [periplasm] => H+ [cytosol] + 1-Propanol [cytosol]

62. Sulfite transport via ABC system (periplasm) (SO3abcpp)
   ATP [cytosol] + H2O [cytosol] + Sulfite [periplasm] => ADP [cytosol] + H+ [cytosol] + Phosphate [cytosol] + Sulfite [cytosol]
   Genes: SGB_016__k141_53710_3

63. Sulfoacetate transport via ABC system (periplasm) (SULFACabcpp)
   ATP [cytosol] + H2O [cytosol] + Sulfoacetate [periplasm] => ADP [cytosol] + H+ [cytosol] + Phosphate [cytosol] + Sulfoacetate [cytosol]
   Genes: SGB_016__k141_39106_55 or (SGB_016__k141_39106_54 and SGB_016__k141_39106_55 and SGB_016__k141_39106_56)

64. Trehalose transport via PEP:Pyr PTS (periplasm) (TREptspp), EC 2.7.1.69
   Phosphoenolpyruvate [cytosol] + Trehalose [periplasm] => Pyruvate [cytosol] + Alpha,alpha'-Trehalose 6-phosphate [cytosol]
   Genes: SGB_016__k141_2323_45

65. L-valine transport via ABC system (periplasm) (VALabcpp)
   ATP [cytosol] + H2O [cytosol] + L-Valine [periplasm] => ADP [cytosol] + H+ [cytosol] + Phosphate [cytosol] + L-Valine [cytosol]
   Genes: SGB_016__k141_3460_39 or SGB_016__k141_3460_41

66. D-xylose transport via ABC system (periplasm) (XYLabcpp)
   ATP [cytosol] + H2O [cytosol] + D-Xylose [periplasm] => ADP [cytosol] + H+ [cytosol] + Phosphate [cytosol] + D-Xylose [cytosol]
   Genes: SGB_016__k141_1214_14 and SGB_016__k141_1214_15 and SGB_016__k141_1214_16

67. Arsenate reversible transport via symport (periplasm) (ASO4rt2rpp)
   Arsenate [periplasm] + H+ [periplasm] => Arsenate [cytosol] + H+ [cytosol]
   Genes: SGB_016__k141_14549_108

68. Arsenate transporter via sodium antiport (periplasm) (ASO4t4pp)
   Arsenate [cytosol] + Sodium [periplasm] => Arsenate [periplasm] + Sodium [cytosol]